One subsystem of blankName (saracardoso/Metabolic_Models), a genome-scale metabolic model of Homo sapiens: 4034 reactions and 586 genes (part 18 of 21).

3374. Transport of Cholesterol-Ester-Palm, Endoplasmatic Reticulum, within Lipoproteins
   cholesterol-ester-palm [endoplasmic reticulum] -> cholesterol-ester-palm [cytosol]
   Evidence: PMID 10998465 Closed in the default model.

3375. Transport of Cholesterol-Ester-Palm, Extracellular Space, within Lipoproteins
   cholesterol-ester-palm [cytosol] -> cholesterol-ester-palm [extracellular]
   Evidence: PMID 10998465 Closed in the default model.

3376. Transport of (24S)-24-Hydroxycholesterol, Endoplasmatic Reticulum, within Lipoproteins
   24-hydroxycholesterol [endoplasmic reticulum] -> 24-hydroxycholesterol [cytosol]
   Evidence: PMID 10998465 Closed in the default model.

3377. Transport of (24S)-24-Hydroxycholesterol, Extracellular Space, within Lipoproteins
   24-hydroxycholesterol [cytosol] -> 24-hydroxycholesterol [extracellular]
   Evidence: PMID 10998465

3378. Transport of 25-Hydroxycholesterol, Endoplasmatic Reticulum, within Lipoproteins
   25-hydroxycholesterol [endoplasmic reticulum] -> 25-hydroxycholesterol [cytosol]
   Evidence: PMID 10998465

3379. Transport of 25-Hydroxycholesterol, Extracellular Space, within Lipoproteins
   25-hydroxycholesterol [cytosol] -> 25-hydroxycholesterol [extracellular]
   Evidence: PMID 10998465

3380. Transport of Desmosterol, Endoplasmatic Reticulum, within Lipoproteins
   desmosterol [endoplasmic reticulum] -> desmosterol [cytosol]
   Evidence: PMID 10998465

3381. Transport of Desmosterol, Extracellular Space, within Lipoproteins
   desmosterol [cytosol] -> desmosterol [extracellular]
   Evidence: PMID 10998465

3382. Transport of 3-Iodo-L-Tyrosine
   3-iodo-L-tyrosine [cytosol] + Na+ [extracellular] <-> Na+ [cytosol] + 3-iodo-L-tyrosine [extracellular]

3383. Transport of 3, 5-Diiodo-L-Tyrosine
   3,5-diiodo-L-tyrosine [cytosol] + Na+ [extracellular] <-> Na+ [cytosol] + 3,5-diiodo-L-tyrosine [extracellular]

3384. Transport of 13-Cis-Retinoate
   13-cis-retinoate [cytosol] <-> 13-cis-retinoate [extracellular]

3385. Transport of 9-Cis-Retinoate
   9-cis-retinoate [cytosol] <-> 9-cis-retinoate [extracellular]

3386. 2, 5-Dihydroxybenzoate Diffusion, Cytosol
   2,5-dihydroxybenzoate [cytosol] <-> 2,5-dihydroxybenzoate [extracellular]

3387. Formyl-N-Acetyl-5-Methoxykynurenamine Diffusion, Cytosol
   formyl-N-acetyl-5-methoxykynurenamine [cytosol] <-> formyl-N-acetyl-5-methoxykynurenamine [extracellular]

3388. Peroxynitrite Diffusion, Cytosol
   peroxynitrite [cytosol] <-> peroxynitrite [extracellular]
   Evidence: PMID 19267456

3389. Transport of HomocysteineThiolactone
   homocysteine-thiolactone [cytosol] <-> homocysteine-thiolactone [extracellular]
   Evidence: PMID 22406444

3390. Transport (ATP-Dependent) into Extracellular Space
   ATP [cytosol] + gamma-glutamyl-cysteine [cytosol] + H2O [cytosol] -> ADP [cytosol] + H+ [cytosol] + Pi [cytosol] + gamma-glutamyl-cysteine [extracellular]
   Evidence: PMID 12897433

3391. Melatonin Diffusion, Cytosol
   melatonin [cytosol] -> melatonin [extracellular]
   Evidence: PMID 15649735

3392. 6-Hydroxymelatonin Diffusion, Cytosol
   6-hydroxymelatonin [cytosol] -> 6-hydroxymelatonin [extracellular]

3393. Assumed Passive Diffusion into Extracellular Space
   picolinic acid [cytosol] <-> picolinic acid [extracellular]

3394. Assumed Passive Diffusion into Extracellular Space
   uroporphyrin I [cytosol] <-> uroporphyrin I [extracellular]

3395. Assumed Passive Diffusion into Extracellular Space
   porphobilinogen [cytosol] <-> porphobilinogen [extracellular]

3396. Assumed Passive Diffusion into Extracellular Space
   propane-1,2-diol [cytosol] <-> propane-1,2-diol [extracellular]

3397. Assumed Passive Diffusion into Extracellular Space
   S-adenosylmethioninamine [cytosol] -> S-adenosylmethioninamine [extracellular]
   Evidence: PMID 12031851 Closed in the default model.

3398. Assumed Passive Diffusion into Extracellular Space
   L-xylulose [cytosol] <-> L-xylulose [extracellular]

3399. Assumed Passive Diffusion into Extracellular Space
   D-xylulose [cytosol] <-> D-xylulose [extracellular]

3400. Assumed Passive Diffusion into Extracellular Space
   D-gluconic acid [cytosol] <-> D-gluconic acid [extracellular]

3401. Assumed Passive Diffusion into Extracellular Space
   malonic-dialdehyde [cytosol] <-> malonic-dialdehyde [extracellular]
   Evidence: PMID 7132582

3402. Assumed Passive Diffusion into Extracellular Space
   imidazole-4-acetate [extracellular] <-> imidazole-4-acetate [cytosol]

3403. Passive Diffusion into Extracellular Space
   sphinganine [extracellular] <-> sphinganine [cytosol]
   Evidence: PMID 16009329, 25133174

3404. MAR08737
   sphinganine [cytosol] <-> sphinganine [endoplasmic reticulum]

3405. Assumed Passive Diffusion into Extracellular Space
   2-arachidonoylglycerol [cytosol] <-> 2-arachidonoylglycerol [extracellular]
   Evidence: PMID 16808043, 25817877

3406. Transport (ATP-Dependent) into Extracellular Space
   12,13-hydroxyoctadec-9(z)-enoate [cytosol] + ATP [cytosol] + H2O [cytosol] -> ADP [cytosol] + H+ [cytosol] + Pi [cytosol] + 12,13-hydroxyoctadec-9(z)-enoate [extracellular]
   Evidence: PMID 9831619, 5555776, 23104810

3407. Transport (ATP-Dependent) into Extracellular Space
   9,10-hydroxyoctadec-12(Z)-enoate [cytosol] + ATP [cytosol] + H2O [cytosol] -> ADP [cytosol] + H+ [cytosol] + Pi [cytosol] + 9,10-hydroxyoctadec-12(Z)-enoate [extracellular]
   Evidence: PMID 9831619, 5555776, 23104810

3408. Transport to Extracellular Space
   fructose-1,6-bisphosphate [cytosol] <-> fructose-1,6-bisphosphate [extracellular]

3409. Transport of Cocaine
   cocaine [extracellular] <-> cocaine [cytosol]

3410. Transport of Cocaine, Endoplasmic Reticulum
   cocaine [cytosol] <-> cocaine [endoplasmic reticulum]

3411. Transport of 5-Amino-2-Oxopentanoic Acid, Peroxisome
   5-amino-2-oxopentanoic acid [peroxisome] <-> 5-amino-2-oxopentanoic acid [cytosol]

3412. Transport of 5-Amino-2-Oxopentanoic Acid, Extracellular
   5-amino-2-oxopentanoic acid [cytosol] <-> 5-amino-2-oxopentanoic acid [extracellular]

3413. Transport of Lanosterol, Endoplasmic Reticulum
   lanosterol [endoplasmic reticulum] -> lanosterol [cytosol] Closed in the default model.

3414. Transport of Lanosterol
   lanosterol [cytosol] -> lanosterol [extracellular]
   Evidence: PMID 10998465

3415. Dopamine 4-0-Sulfate Transport (Diffusion)
   Dopamine 4-O-Sulphate [cytosol] -> Dopamine 4-O-Sulphate [extracellular]
   Evidence: PMID 23826355

3416. Dopamine 4-O-Glucuronide Transport, EC 3.6.3.44
   ATP [cytosol] + H2O [cytosol] + Dopamine-4-O-Glucuronide [cytosol] -> ADP [cytosol] + H+ [cytosol] + Pi [cytosol] + Dopamine-4-O-Glucuronide [extracellular]
   Genes: ABCC1

3417. Dopamine 3-O-Glucuronide Transport, EC 3.6.3.44
   ATP [cytosol] + H2O [cytosol] + Dopamine-3-O-Glucuronide [cytosol] -> ADP [cytosol] + H+ [cytosol] + Pi [cytosol] + Dopamine-3-O-Glucuronide [extracellular]
   Genes: ABCC1
   Evidence: PMID 8640791

3418. Transport of 5-S-Glutathionyl-L-Dopa, EC 3.6.3.44
   5-S-glutathionyl-L-dopa [cytosol] + ATP [cytosol] + H2O [cytosol] -> ADP [cytosol] + H+ [cytosol] + Pi [cytosol] + 5-S-glutathionyl-L-dopa [extracellular]
   Genes: RALBP1 or ABCC1
   Evidence: PMID 9164836

3419. Transport of 5-S-Cysteinyldopa
   5-S-cysteinyldopa [cytosol] -> 5-S-cysteinyldopa [extracellular] Closed in the default model.

3420. Transport of 4-S-Glutathionyl-5, 6-Dihydroxyindoline
   ATP [cytosol] + H2O [cytosol] + 4-S-Glutathionyl-5,6-Dihydroxyindoline [cytosol] -> ADP [cytosol] + H+ [cytosol] + Pi [cytosol] + 4-S-Glutathionyl-5,6-Dihydroxyindoline [extracellular]

3421. Transport of 5-S-Cysteinyldopamine
   5-S-Cysteinyldopamine [cytosol] -> 5-S-Cysteinyldopamine [extracellular] Closed in the default model.

3422. Transport of 5-S-Glutathionyl-Dopamine, EC 3.6.3.44
   5-S-glutathionyl-dopamine [cytosol] + ATP [cytosol] + H2O [cytosol] -> ADP [cytosol] + H+ [cytosol] + Pi [cytosol] + 5-S-glutathionyl-dopamine [extracellular]
   Genes: RALBP1 or ABCC1

3423. Transport of 6, 7-Dihydroxy-1, 2, 3, 4-Tetrahydroisoquinoline
   6,7-dihydroxy-1,2,3,4-tetrahydroisoquinoline [cytosol] -> 6,7-dihydroxy-1,2,3,4-tetrahydroisoquinoline [extracellular]
   Evidence: PMID 8420138 Closed in the default model.

3424. Transport of 6, 7-Dihydroxy-1, 2, 3, 4-Tetrahydroisoquinoline
   1,2-dehydrosalsolinol [cytosol] -> 1,2-dehydrosalsolinol [extracellular]
   Evidence: PMID 8420138 Closed in the default model.

3425. Ganglioside Ga1 (Asialo Gm1) Endocytosis
   GA1 [extracellular] -> GA1 [lysosome]

3426. Lactosylceramide Endocytosis
   Galactosyl Glucosyl Ceramide [extracellular] -> Galactosyl Glucosyl Ceramide [Golgi apparatus] Closed in the default model.

3427. Lactosylceramide Endocytosis
   Galactosyl Glucosyl Ceramide [extracellular] -> Galactosyl Glucosyl Ceramide [lysosome] Closed in the default model.

3428. Ganglioside Gd3 Endocytosis
   GD3 [extracellular] -> GD3 [Golgi apparatus] Closed in the default model.

3429. Ganglioside Gd3 Endocytosis
   GD3 [extracellular] -> GD3 [lysosome] Closed in the default model.

3430. Transport of Gd3, Lysosomal
   GD3 [lysosome] -> GD3 [cytosol]

3431. Ganglioside Gm1 Endocytosis
   Ganglioside Gm1 [extracellular] -> Ganglioside Gm1 [lysosome] Closed in the default model.

3432. Ganglioside Gm2 Endocytosis
   GM2 [extracellular] -> GM2 [Golgi apparatus] Closed in the default model.

3433. Ganglioside Gm2 Endocytosis
   GM2 [extracellular] -> GM2 [lysosome]

3434. Omega Hydroxy Testosterone Transport
   19-hydroxytestosterone [cytosol] -> 19-hydroxytestosterone [endoplasmic reticulum] Closed in the default model.

3435. UDPgalactose Transport (Nuclear)
   UDP-galactose [cytosol] -> UDP-galactose [nucleus] Closed in the default model.

3436. UDPgalactose Transport, Endoplasmatic Reticulum
   UDP-galactose [cytosol] -> UDP-galactose [endoplasmic reticulum] Closed in the default model.

3437. Fatty Acid Intracellular Transport, Mitochondrial
   (9Z,12Z,15Z,18Z)-tetracosatetraenoyl-CoA [cytosol] -> (9Z,12Z,15Z,18Z)-tetracosatetraenoyl-CoA [mitochondria] Closed in the default model.

3438. Fatty Acid Intracellular Transport, Mitochondrial
   (6Z,9Z,12Z,15Z,18Z)-tetracosapentaenoyl-CoA [cytosol] -> (6Z,9Z,12Z,15Z,18Z)-tetracosapentaenoyl-CoA [mitochondria] Closed in the default model.

3439. Fatty Acid Intracellular Transport, Mitochondrial
   (9Z,12Z,15Z,18Z,21Z)-tetracosapentaenoyl-CoA [cytosol] -> (9Z,12Z,15Z,18Z,21Z)-tetracosapentaenoyl-CoA [mitochondria] Closed in the default model.

3440. Transport of 3, 4-Dihydroxyphenylethanol via Passive Diffusion
   3,4-Dihydroxyphenylethanol [extracellular] <-> 3,4-Dihydroxyphenylethanol [cytosol]

3441. Galactocerebroside Intracellular Transport
   D-galactosyl-N-acylsphingosine [cytosol] -> D-galactosyl-N-acylsphingosine [endoplasmic reticulum] Closed in the default model.

3442. Galactocerebroside Intracellular Transport
   D-galactosyl-N-acylsphingosine [cytosol] -> D-galactosyl-N-acylsphingosine [nucleus] Closed in the default model.

3443. Ceramide Transport Protei
   ceramide pool [cytosol] -> ceramide pool [nucleus] Closed in the default model.

3444. Transport of Gd1A
   GD1a [Golgi apparatus] -> GD1a [cytosol] Closed in the default model.

3445. ADP/ATP Transporter, Golgi
   ADP [Golgi apparatus] + ATP [cytosol] -> ADP [cytosol] + ATP [Golgi apparatus]

3446. Transport of Gd1B
   GD1b [cytosol] <-> GD1b [lysosome]

3447. Adenosine 3', 5'-Bisphosphate Lysosome Transport
   PAP [lysosome] -> PAP [cytosol] Closed in the default model.

3448. Glucuronidated bile acid excretion (CA-24G)
   ATP [cytosol] + H2O [cytosol] + Cholic acid-24glucuronide, CA-24G [cytosol] -> ADP [cytosol] + H+ [cytosol] + Pi [cytosol] + Cholic acid-24glucuronide, CA-24G [extracellular]
   Genes: ABCC2 or ABCC3 or ABCG2
   Evidence: PMID 10529008, 25210150 Closed in the default model.

3449. Glucuronidated Compound Transport (CA-24G)
   Cholic acid-24glucuronide, CA-24G [cytosol] -> Cholic acid-24glucuronide, CA-24G [endoplasmic reticulum] Closed in the default model.

3450. Glucuronidated bile acid excretion (CDCA-24G)
   ATP [cytosol] + H2O [cytosol] + Chenodeoxycholic acid-24glucuronide, CDCA-24G [cytosol] -> ADP [cytosol] + H+ [cytosol] + Pi [cytosol] + Chenodeoxycholic acid-24glucuronide, CDCA-24G [extracellular]
   Genes: ABCC2 or ABCB11 or ABCC3 or ABCG2
   Evidence: PMID 10529008, 25210150 Closed in the default model.

3451. Glucuronidated Compound Transport (CDCA-24G)
   Chenodeoxycholic acid-24glucuronide, CDCA-24G [cytosol] -> Chenodeoxycholic acid-24glucuronide, CDCA-24G [endoplasmic reticulum] Closed in the default model.

3452. Glucuronidated bile acid excretion (CDCA-3G)
   ATP [cytosol] + H2O [cytosol] + Chenodeoxycholic acid-3glucuronide, CDCA-3G [cytosol] -> ADP [cytosol] + H+ [cytosol] + Pi [cytosol] + Chenodeoxycholic acid-3glucuronide, CDCA-3G [extracellular]
   Genes: ABCC2 or ABCB11 or ABCC3 or ABCG2
   Evidence: PMID 10529008, 25210150 Closed in the default model.

3453. Glucuronidated Compound Transport (CDCA-3G)
   Chenodeoxycholic acid-3glucuronide, CDCA-3G [cytosol] -> Chenodeoxycholic acid-3glucuronide, CDCA-3G [endoplasmic reticulum] Closed in the default model.

3454. Glucuronidated bile acid excretion (DCA-24g)
   ATP [cytosol] + H2O [cytosol] + Deoxycholic acid-24glucuronide, CDA-24G [cytosol] -> ADP [cytosol] + H+ [cytosol] + Pi [cytosol] + Deoxycholic acid-24glucuronide, CDA-24G [extracellular]
   Genes: ABCC2 or ABCB11 or ABCC3 or ABCG2
   Evidence: PMID 10529008, 25210150 Closed in the default model.

3455. Glucuronidated Compound Transport (DCA-24g)
   Deoxycholic acid-24glucuronide, CDA-24G [cytosol] -> Deoxycholic acid-24glucuronide, CDA-24G [endoplasmic reticulum] Closed in the default model.

3456. Glucuronidated bile acid excretion (DCA-3G)
   ATP [cytosol] + H2O [cytosol] + Deoxycholic acid-3glucuronide, CDA-3G [cytosol] -> ADP [cytosol] + H+ [cytosol] + Pi [cytosol] + Deoxycholic acid-3glucuronide, CDA-3G [extracellular]
   Genes: ABCC2 or ABCB11 or ABCC3 or ABCG2
   Evidence: PMID 10529008, 25210150 Closed in the default model.

3457. Glucuronidated Compound Transport (DCA-3G)
   Deoxycholic acid-3glucuronide, CDA-3G [cytosol] -> Deoxycholic acid-3glucuronide, CDA-3G [endoplasmic reticulum] Closed in the default model.

3458. Glucuronidated bile acid excretion (HCA-24G)
   ATP [cytosol] + H2O [cytosol] + Hyocholic acid-24glucuronide, HCA-24G [cytosol] -> ADP [cytosol] + H+ [cytosol] + Pi [cytosol] + Hyocholic acid-24glucuronide, HCA-24G [extracellular]
   Genes: ABCC2 or ABCB11 or ABCC3 or ABCG2
   Evidence: PMID 10529008, 25210150 Closed in the default model.

3459. Glucuronidated Compound Transport (HCA-24G)
   Hyocholic acid-24glucuronide, HCA-24G [cytosol] -> Hyocholic acid-24glucuronide, HCA-24G [endoplasmic reticulum] Closed in the default model.

3460. Glucuronidated bile acid excretion (HCA-6G)
   ATP [cytosol] + H2O [cytosol] + Hyocholic acid-6glucuronide, HCA-6G [cytosol] -> ADP [cytosol] + H+ [cytosol] + Pi [cytosol] + Hyocholic acid-6glucuronide, HCA-6G [extracellular]
   Genes: ABCC2 or ABCB11 or ABCC3 or ABCG2
   Evidence: PMID 10529008, 25210150 Closed in the default model.

3461. Glucuronidated Compound Transport (HCA-6G)
   Hyocholic acid-6glucuronide, HCA-6G [cytosol] -> Hyocholic acid-6glucuronide, HCA-6G [endoplasmic reticulum] Closed in the default model.

3462. Glucuronidated bile acid excretion (HDCA-24G)
   ATP [cytosol] + H2O [cytosol] + Hyodeoxycholic acid-24glucuronide, HDCA-24G [cytosol] -> ADP [cytosol] + H+ [cytosol] + Pi [cytosol] + Hyodeoxycholic acid-24glucuronide, HDCA-24G [extracellular]
   Genes: ABCC2 or ABCB11 or ABCC3 or ABCG2
   Evidence: PMID 10529008, 25210150 Closed in the default model.

3463. Glucuronidated Compound Transport (HDCA-24G)
   Hyodeoxycholic acid-24glucuronide, HDCA-24G [cytosol] -> Hyodeoxycholic acid-24glucuronide, HDCA-24G [endoplasmic reticulum] Closed in the default model.

3464. Glucuronidated bile acid excretion (HDCA-6G)
   ATP [cytosol] + H2O [cytosol] + Hyodeoxycholic acid-6glucuronide, HDCA-6G [cytosol] -> ADP [cytosol] + H+ [cytosol] + Pi [cytosol] + Hyodeoxycholic acid-6glucuronide, HDCA-6G [extracellular]
   Genes: ABCC2 or ABCB11 or ABCC3 or ABCG2
   Evidence: PMID 10529008, 25210150 Closed in the default model.

3465. Glucuronidated Compound Transport (HDCA-6G)
   Hyodeoxycholic acid-6glucuronide, HDCA-6G [cytosol] -> Hyodeoxycholic acid-6glucuronide, HDCA-6G [endoplasmic reticulum] Closed in the default model.

3466. Glucuronidated bile acid excretion (LCA-24G)
   ATP [cytosol] + H2O [cytosol] + Lithocholic acid-24glucuronide, CDCA-24G [cytosol] -> ADP [cytosol] + H+ [cytosol] + Pi [cytosol] + Lithocholic acid-24glucuronide, CDCA-24G [extracellular]
   Genes: ABCC2 or ABCB11 or ABCC3 or ABCG2
   Evidence: PMID 10529008, 25210150 Closed in the default model.

3467. Glucuronidated Compound Transport (LCA-24G)
   Lithocholic acid-24glucuronide, CDCA-24G [cytosol] -> Lithocholic acid-24glucuronide, CDCA-24G [endoplasmic reticulum] Closed in the default model.

3468. Glucuronidated bile acid excretion (LCA-3G)
   ATP [cytosol] + H2O [cytosol] + Lithocholic acid-3glucuronide, CDCA-3G [cytosol] -> ADP [cytosol] + H+ [cytosol] + Pi [cytosol] + Lithocholic acid-3glucuronide, CDCA-3G [extracellular]
   Genes: ABCC2 or ABCB11 or ABCC3 or ABCG2
   Evidence: PMID 10529008, 25210150 Closed in the default model.

3469. Glucuronidated Compound Transport (LCA-3G)
   Lithocholic acid-3glucuronide, CDCA-3G [cytosol] -> Lithocholic acid-3glucuronide, CDCA-3G [endoplasmic reticulum] Closed in the default model.

3470. Bile salt transport (hyodeoxycholic acid)
   hyodeoxycholate [cytosol] -> hyodeoxycholate [endoplasmic reticulum]
   Evidence: PMID 15975683 Closed in the default model.

3471. 1A25HVITD2tm
   1-alpha,25-dihydroxyvitamin D2 [mitochondria] <-> 1-alpha,25-dihydroxyvitamin D2 [cytosol]

3472. 1A25HVITD2t
   1-alpha,25-dihydroxyvitamin D2 [cytosol] <-> 1-alpha,25-dihydroxyvitamin D2 [extracellular]

3473. Htmi
   H+ [inner mitochondria] -> H+ [mitochondria]
   Genes: SLC25A14 or UCP1 or SLC25A27 or UCP3 or UCP2 Closed in the default model.

3474. MAR10023
   biomass [cytosol] -> biomass [extracellular]

3475. acyl-CoA pool transport (Cytosol to Peroxisome)
   acyl-CoA pool [cytosol] <-> acyl-CoA pool [peroxisome]

3476. TAG-chylomicron pool transport (Cytosol to Extracellular)
   TAG-chylomicron pool [cytosol] -> TAG-chylomicron pool [extracellular]

3477. TAG-chylomicron pool transport (Cytosol to Lysosome)
   TAG-chylomicron pool [cytosol] <-> TAG-chylomicron pool [lysosome]

3478. 1,2-diacylglycerol-LD-PC pool transport(Cytosol to Golgi apparatus)
   1,2-diacylglycerol-LD-PC pool [cytosol] <-> 1,2-diacylglycerol-LD-PC pool [Golgi apparatus]

3479. 1,2-diacylglycerol-LD-PC pool transport(Cytosol to Nucleus)
   1,2-diacylglycerol-LD-PC pool [cytosol] -> 1,2-diacylglycerol-LD-PC pool [nucleus] Closed in the default model.

3480. 1,2-diacylglycerol-LD-PC pool transport(Cytosol to Extracellular)
   1,2-diacylglycerol-LD-PC pool [cytosol] -> 1,2-diacylglycerol-LD-PC pool [extracellular]

3481. 1,2-diacylglycerol-LD-PI pool transport(Cytosol to Extracellular)
   1,2-diacylglycerol-LD-PI pool [cytosol] <-> 1,2-diacylglycerol-LD-PI pool [nucleus]

3482. CDP-diacylglycerol-CL pool transport(Cytosol to Mitochondria)
   CDP-diacylglycerol-CL pool [cytosol] <-> CDP-diacylglycerol-CL pool [mitochondria]

3483. fatty acid-chylomicron pool transport(Cytosol to Extracellular)
   fatty acid-chylomicron pool [cytosol] -> fatty acid-chylomicron pool [extracellular] Closed in the default model.

3484. fatty acid-VLDL pool transport(Cytosol to Extracellular)
   fatty acid-VLDL pool [cytosol] -> fatty acid-VLDL pool [extracellular] Closed in the default model.

3485. phosphatidate-LD-PI pool transport(Cytosol to Mitochondria)
   phosphatidate-LD-PI pool [cytosol] -> phosphatidate-LD-PI pool [mitochondria] Closed in the default model.

3486. phosphatidate-LD-PI pool transport(Cytosol to Endoplasmic reticulum)
   phosphatidate-LD-PI pool [cytosol] <-> phosphatidate-LD-PI pool [endoplasmic reticulum]

3487. protein transport (Cytosol to Endoplasmic reticulum)
   [protein] [cytosol] <-> [protein] [endoplasmic reticulum]

3488. N-formyl-L-glutamate transport (Cytosol to Extracellular)
   N-formyl-L-glutamate [cytosol] -> N-formyl-L-glutamate [extracellular] Closed in the default model.

3489. MAR10100
   ATP [cytosol] + H2O [cytosol] + taurodehydrocholic acid [cytosol] -> ADP [cytosol] + H+ [cytosol] + Pi [cytosol] + taurodehydrocholic acid [extracellular]
   Genes: ABCB11 or ABCC3
   Evidence: PMID 17404808, 19498215

3490. MAR10101
   ATP [cytosol] + H2O [cytosol] + taurohyocholic acid [cytosol] -> ADP [cytosol] + H+ [cytosol] + Pi [cytosol] + taurohyocholic acid [extracellular]
   Genes: ABCB11 or ABCC3
   Evidence: PMID 17404808, 19498215

3491. MAR10102
   ATP [cytosol] + H2O [cytosol] + glycohyocholic acid [cytosol] -> ADP [cytosol] + H+ [cytosol] + Pi [cytosol] + glycohyocholic acid [extracellular]
   Genes: ABCB11 or ABCC3
   Evidence: PMID 17404808, 19498215

3492. MAR10109
   ATP [cytosol] + H2O [cytosol] + glycodehydrocholic acid [cytosol] -> ADP [cytosol] + H+ [cytosol] + Pi [cytosol] + glycodehydrocholic acid [extracellular]
   Genes: ABCB11 or ABCC3
   Evidence: PMID 17404808, 19498215

3493. MAR10117
   ATP [cytosol] + H2O [cytosol] + tauro-omega-muricholic acid [cytosol] -> ADP [cytosol] + H+ [cytosol] + Pi [cytosol] + tauro-omega-muricholic acid [extracellular]
   Genes: ABCB11 or ABCC3
   Evidence: PMID 17404808, 19498215

3494. MAR10126
   ATP [cytosol] + H2O [cytosol] + glycohyodeoxycholic acid [cytosol] -> ADP [cytosol] + H+ [cytosol] + Pi [cytosol] + glycohyodeoxycholic acid [extracellular]
   Genes: ABCB11 or ABCC3
   Evidence: PMID 17404808, 19498215

3495. MAR00025
   activation-ppara [nucleus] -> activation-ppara [cytosol]
   Genes: ME1 or TRIB3 or SULT2A1 or HMGCS1 or G0S2 or SLC27A1 or GLIPR1 or RGL1 or TNFRSF21 or TIAM2 or PLIN2 or NPAS2 or TXNRD1
   Evidence: PMID 12505311, 14999402, 19710929, 17604218, 16476485, 18288277, 16503871, 10529898, 11330046 Closed in the default model.

3496. MAR00030
   activation-ppara [cytosol] -> activation-ppara [nucleus]
   Genes: PDK4 or ABCB4 or FAS or SREBF1 or SCD or PLTP or SULT2A1 or CBX1 or CPT1A or APOA5 or EHHADH or ACADM or APOA1 or SLC27A1 or HMGCS2 or FADS2 or CD36 or MTTP or PLIN2 or FADS1 or ACSL1 or UGT2B4 or CPT2 or APOA2 or ACOX1 or FABP1 or ABCA1 or PLIN1 or PEX11A or SLC27A4 or GPD1 or ANGPTL4 or FASN or LPL or CIDEA or PNPLA2 or DGAT1 or PDIA2 or CYP4A11 or ACACA
   Evidence: PMID 12505311, 14999402, 19710929, 17604218, 16476485, 18288277, 16503871, 10529898, 11330046 Closed in the default model.

3497. MAR01592
   7alpha,12alpha-dihydroxycholest-4-en-3-one [endoplasmic reticulum] + ATP [endoplasmic reticulum] + H2O [endoplasmic reticulum] -> 7alpha,12alpha-dihydroxycholest-4-en-3-one [cytosol] + ADP [endoplasmic reticulum] + H+ [endoplasmic reticulum] + Pi [endoplasmic reticulum]
   Evidence: PMID 12543708 Closed in the default model.

3498. MAR01593
   7alpha,12alpha-dihydroxycholest-4-en-3-one [cytosol] -> 7alpha,12alpha-dihydroxycholest-4-en-3-one [endoplasmic reticulum]
   Evidence: PMID 12543708 Closed in the default model.

3499. Transport of 7Alpha, 12Alpha-Dihydroxycholest-4-En-3-One, Active Transport
   7alpha,12alpha-dihydroxycholest-4-en-3-one [cytosol] + ATP [cytosol] + H2O [cytosol] -> ADP [cytosol] + H+ [cytosol] + Pi [cytosol] + 7alpha,12alpha-dihydroxycholest-4-en-3-one [extracellular]
   Genes: ABCB11 or ABCC3 or ABCC11
   Evidence: PMID 19498215 Closed in the default model.

3500. MAR09581
   guanidine [cytosol] -> guanidine [extracellular]
   Genes: SLC22A3 or SLC22A1 Closed in the default model.

3501. MAR09582
   guanidine [extracellular] + H+ [extracellular] -> guanidine [cytosol] + H+ [cytosol]
   Genes: SLC47A1 or SLC47A2 Closed in the default model.

3502. MAR09583
   metformin [cytosol] -> metformin [extracellular]
   Genes: SLC22A2 or SLC22A1 Closed in the default model.

3503. MAR09584
   H+ [extracellular] + metformin [extracellular] -> H+ [cytosol] + metformin [cytosol]
   Genes: SLC47A1 or SLC47A2 Closed in the default model.

3504. MAR00018
   cholesterol [cytosol] <-> cholesterol [extracellular]
   Genes: NPC1L1

3505. MAR00019
   cholesterol-ester pool [extracellular] -> cholesterol-ester pool [lysosome]
   Genes: SCARB1 Closed in the default model.

3506. MAR03597
   cholesterol-ester pool [lysosome] -> cholesterol-ester pool [endoplasmic reticulum]

3507. MAR00020
   cholesterol-ester pool [cytosol] <-> cholesterol-ester pool [endoplasmic reticulum]

3508. MAR00444
   glycerol [cytosol] -> glycerol [extracellular]
   Genes: AQP7 or AQP3 or AQP7B
   Evidence: PMID 9124577 Closed in the default model.

3509. Water And Glycerol Transport by Aqp
   glycerol [extracellular] + H2O [extracellular] <-> glycerol [cytosol] + H2O [cytosol]
   Genes: AQP9 or AQP10 or AQP7 or AQP3

3510. MAR00446
   glycerol [cytosol] <-> glycerol [mitochondria]
   Evidence: PMID 9124577

3511. MAR00469
   ATP [cytosol] + H2O [cytosol] + PE-LD pool [cytosol] -> ADP [cytosol] + H+ [cytosol] + PE-LD pool [extracellular] + Pi [cytosol]
   Evidence: PMID 12663868, 16622704, 17404808 Closed in the default model.

3512. Phosphatidylethanolamine Flippase, EC 3.6.3.1
   ATP [cytosol] + H2O [cytosol] + PE-LD pool [extracellular] -> ADP [cytosol] + H+ [cytosol] + PE-LD pool [cytosol] + Pi [cytosol]
   Genes: ABCB4 or ATP8A1 or ATP10A
   Evidence: PMID 10198212, 10856717, 11353404 Closed in the default model.

3513. MAR08528
   PE-LD pool [cytosol] -> PE-LD pool [mitochondria] Closed in the default model.

3514. MAR00464
   PE-LD pool [cytosol] -> PE-LD pool [endoplasmic reticulum] Closed in the default model.

3515. Phosphatidylethanolamine Flippase, EC 3.6.3.1
   ATP [cytosol] + H2O [cytosol] + PE-LD pool [cytosol] -> ADP [cytosol] + H+ [cytosol] + PE-LD pool [mitochondria] + Pi [cytosol]
   Genes: ATP8A1 or ATP10A
   Evidence: PMID 10198212, 10856717, 11353404 Closed in the default model.

3516. Phosphatidylethanolamine Transport, EC 2.3.1.12
   PE-LD pool [extracellular] -> PE-LD pool [cytosol]
   Evidence: PMID 11591435, 12814641, 15599942, 1679347, 7487879, 8188243 Closed in the default model.

3517. MAR01910
   ATP [endoplasmic reticulum] + cholesterol [endoplasmic reticulum] + H2O [endoplasmic reticulum] -> ADP [endoplasmic reticulum] + cholesterol [cytosol] + H+ [endoplasmic reticulum] + Pi [endoplasmic reticulum]
   Evidence: PMID 15209530 Closed in the default model.

3518. MAR01911
   ATP [cytosol] + cholesterol [cytosol] + H2O [cytosol] -> ADP [cytosol] + cholesterol [extracellular] + H+ [cytosol] + Pi [cytosol]
   Genes: (ABCG5 and ABCG8) or ABCA1 or ABCG1
   Evidence: PMID 12663868, 16622704, 17404808 Closed in the default model.

3519. MAR01919, EC 2.8.2.2
   cholesterol + PAPS -> cholesterol-sulfate + H+ + PAP  (cytosol)
   Genes: SULT2B1 or SULT1A3

3520. MAR07949
   cholesterol-sulfate [cytosol] -> cholesterol-sulfate [endoplasmic reticulum] Closed in the default model.

3521. Transport of Cholesterol Sulfate, Extracellular Space, within Lipoproteins
   cholesterol-sulfate [cytosol] -> cholesterol-sulfate [extracellular]
   Evidence: PMID 10998465

3522. MAR01915
   cholesterol [cytosol] -> cholesterol [mitochondria] Closed in the default model.

3523. MAR05046
   cholesterol [lysosome] <-> cholesterol [mitochondria]
   Genes: STARD3

3524. MAR01917
   cholesterol [cytosol] <-> cholesterol [lysosome]
   Genes: HDLBP or NPC1

3525. MAR05045
   cholesterol [lysosome] <-> cholesterol [endoplasmic reticulum]

3526. Cholesterol Intracellular Transport
   cholesterol [endoplasmic reticulum] -> cholesterol [mitochondria]
   Evidence: PMID 12370263, 12770731 Closed in the default model.

3527. ATP-Binding Cassette (ABC) Tcdb:3.A.1.204.5
   ATP [endoplasmic reticulum] + cholesterol [endoplasmic reticulum] + H2O [endoplasmic reticulum] -> ADP [endoplasmic reticulum] + cholesterol [extracellular] + H+ [endoplasmic reticulum] + Pi [endoplasmic reticulum]
   Genes: ABCG5 and ABCG8
   Evidence: PMID 15209530 Closed in the default model.

3528. MAR01916
   cholesterol [cytosol] <-> cholesterol [Golgi apparatus]
   Genes: HDLBP or NPC1

3529. MAR08661
   ATP [cytosol] + cholesterol [Golgi apparatus] + H2O [cytosol] -> ADP [cytosol] + cholesterol [cytosol] + H+ [cytosol] + Pi [cytosol]
   Genes: ABCA1

3530. MAR01530
   cholesterol [cytosol] -> cholesterol [endoplasmic reticulum] Closed in the default model.

3531. MAR04321
   fructose [cytosol] <-> fructose [extracellular]
   Genes: SLC2A9 or SLC2A11 or SLC2A8 or SLC2A5 or SLC2A2 or SLC2A7
   Evidence: PMID 12750891

3532. MAR08872
   fructose [extracellular] + Na+ [extracellular] -> fructose [cytosol] + Na+ [cytosol]
   Genes: SLC5A9 Closed in the default model.

3533. MAR04844, EC 2.3.1.85
   adenosine [cytosol] + inosine [extracellular] -> adenosine [extracellular] + inosine [cytosol]
   Genes: FASN
   Evidence: PMID 1550832, 8438778 Closed in the default model.

3534. MAR04845
   adenosine [extracellular] + Na+ [extracellular] -> adenosine [cytosol] + Na+ [cytosol]
   Genes: SLC28A2 or SLC28A1 or SLC28A3
   Evidence: PMID 12856181, 10772724 Closed in the default model.

3535. MAR05032
   adenosine [cytosol] -> adenosine [extracellular]
   Genes: SLC29A1 or SLC29A4 or SLC29A2
   Evidence: PMID 12838422, 12006583, 14747464, 16595656, 17187757, 17279066, 7479738 Closed in the default model.

3536. MAR06355
   adenosine [extracellular] + 2 Na+ [extracellular] -> adenosine [cytosol] + 2 Na+ [cytosol]
   Genes: SLC28A3
   Evidence: PMID 12856181 Closed in the default model.

3537. MAR05031
   adenosine [cytosol] <-> adenosine [mitochondria]
   Genes: SLC29A1
   Evidence: PMID 12838422, 12006583, 14747464, 16595656, 17187757, 17279066, 7479738

3538. MAR07714
   adenosine [cytosol] -> adenosine [lysosome]
   Genes: SLC29A3 Closed in the default model.

3539. Adenosine Transport Cnt3
   adenosine [extracellular] + H+ [extracellular] <-> adenosine [cytosol] + H+ [cytosol]
   Genes: SLC29A4 or SLC28A3

3540. MAR05042
   inosine [cytosol] -> inosine [extracellular]
   Genes: SLC29A1 or SLC29A2
   Evidence: PMID 12838422, 12006583, 14747464, 16595656, 17187757, 17279066, 7479738 Closed in the default model.

3541. MAR06353
   inosine [extracellular] + Na+ [extracellular] -> inosine [cytosol] + Na+ [cytosol]
   Genes: SLC28A2 or SLC28A3
   Evidence: PMID 12856181, 10772724 Closed in the default model.

3542. MAR06357
   inosine [extracellular] + 2 Na+ [extracellular] -> inosine [cytosol] + 2 Na+ [cytosol]
   Genes: SLC28A3
   Evidence: PMID 12856181 Closed in the default model.

3543. Inosine Transport in via Proton Symport, Reversible
   H+ [extracellular] + inosine [extracellular] -> H+ [cytosol] + inosine [cytosol]
   Genes: SLC28A3 Closed in the default model.

3544. MAR04861
   inositol [cytosol] <-> inositol [extracellular]
   Genes: SLC2A13
   Evidence: PMID 10785372, 1313850, 1992775, 3085711, 7822436, 8240303

3545. MAR08911
   inositol [extracellular] + Na+ [extracellular] -> inositol [cytosol] + Na+ [cytosol]
   Genes: SLC5A3

3546. MAR04860
   inositol [cytosol] -> inositol [endoplasmic reticulum]
   Evidence: PMID 10785372, 1313850, 1992775, 3085711, 7822436, 8240303 Closed in the default model.

3547. MAR08912
   inositol [extracellular] + 2 Na+ [extracellular] -> inositol [cytosol] + 2 Na+ [cytosol]
   Genes: SLC5A11 or SLC5A3 Closed in the default model.

3548. MAR09611
   H+ [extracellular] + inositol [extracellular] -> H+ [cytosol] + inositol [cytosol]
   Genes: SLC2A13

3549. MAR04958
   ribose [cytosol] <-> ribose [extracellular]
   Evidence: PMID 15234337

3550. Ribose Transport in via Proton Symporter
   H+ [extracellular] + ribose [extracellular] -> H+ [cytosol] + ribose [cytosol]
   Evidence: PMID 15234337 Closed in the default model.

3551. MAR04983
   Na+ [extracellular] + thymidine [extracellular] -> Na+ [cytosol] + thymidine [cytosol]
   Genes: SLC28A1
   Evidence: PMID 12856181, 10772724 Closed in the default model.

3552. MAR05034
   thymidine [cytosol] <-> thymidine [extracellular]
   Genes: SLC29A1 or SLC29A2
   Evidence: PMID 12838422, 12006583, 14747464, 16595656, 17187757, 17279066, 7479738

3553. MAR06356
   2 Na+ [extracellular] + thymidine [extracellular] -> 2 Na+ [cytosol] + thymidine [cytosol]
   Genes: SLC28A3
   Evidence: PMID 12856181 Closed in the default model.

3554. MAR05033
   thymidine [cytosol] -> thymidine [mitochondria]
   Genes: SLC29A1
   Evidence: PMID 12838422, 12006583, 14747464, 16595656, 17187757, 17279066, 7479738 Closed in the default model.

3555. MAR07726
   thymidine [cytosol] -> thymidine [lysosome]
   Genes: SLC29A3 Closed in the default model.

3556. Thymidine Transport in via Proton Symport Reversible
   H+ [extracellular] + thymidine [extracellular] -> H+ [cytosol] + thymidine [cytosol]
   Genes: SLC28A3 Closed in the default model.

3557. MAR04989
   nicotinate [cytosol] <-> nicotinate [extracellular]
   Evidence: PMID 17928533

3558. Transport of Nicotinate
   H+ [extracellular] + nicotinate [extracellular] -> H+ [cytosol] + nicotinate [cytosol]
   Genes: SLC22A13
   Evidence: PMID 18411268, 15728713 Closed in the default model.

3559. Nicotinate Transport by Smct1
   Na+ [extracellular] + nicotinate [extracellular] -> Na+ [cytosol] + nicotinate [cytosol]
   Genes: SLC5A8 Closed in the default model.

3560. MAR04992
   creatine [cytosol] <-> creatine [extracellular]
   Genes: SLC6A8
   Evidence: PMID 11165387, 12110547, 12145274, 15918910, 3896131, 9386672

3561. MAR08429
   creatine [extracellular] + 2 Na+ [extracellular] -> creatine [cytosol] + 2 Na+ [cytosol]
   Genes: SLC6A8 Closed in the default model.

3562. MAR08428
   creatine [cytosol] -> creatine [mitochondria] Closed in the default model.

3563. MAR05003
   cytidine [cytosol] -> cytidine [extracellular]
   Genes: SLC29A1 or SLC29A2
   Evidence: PMID 12838422, 12006583, 14747464, 16595656, 17187757, 17279066, 7479738 Closed in the default model.

3564. MAR05038
   cytidine [extracellular] + Na+ [extracellular] -> cytidine [cytosol] + Na+ [cytosol]
   Genes: SLC28A1
   Evidence: PMID 12856181, 10772724

3565. MAR07723
   cytidine [cytosol] <-> cytidine [mitochondria]
   Genes: SLC29A1

3566. MAR08447
   cytidine [cytosol] -> cytidine [nucleus] Closed in the default model.

3567. MAR07722
   cytidine [cytosol] -> cytidine [lysosome]
   Genes: SLC29A3 Closed in the default model.

3568. MAR06361
   cytidine [extracellular] + 2 Na+ [extracellular] -> cytidine [cytosol] + 2 Na+ [cytosol]
   Genes: SLC28A3
   Evidence: PMID 12856181 Closed in the default model.

3569. Cytidine Transport in via Proton Symport, Reversible
   cytidine [extracellular] + H+ [extracellular] -> cytidine [cytosol] + H+ [cytosol]
   Genes: SLC28A3 Closed in the default model.

3570. MAR05008
   deoxyuridine [cytosol] <-> deoxyuridine [extracellular]
   Genes: SLC29A1 or SLC29A2
   Evidence: PMID 12838422, 12006583, 14747464, 16595656, 17187757, 17279066, 7479738

3571. MAR06352
   deoxyuridine [extracellular] + Na+ [extracellular] -> deoxyuridine [cytosol] + Na+ [cytosol]
   Genes: SLC28A2 or SLC28A1 or SLC28A3
   Evidence: PMID 12856181, 10772724 Closed in the default model.

3572. MAR08868
   deoxyuridine [cytosol] -> deoxyuridine [nucleus] Closed in the default model.

3573. MAR06362
   deoxyuridine [extracellular] + 2 Na+ [extracellular] -> deoxyuridine [cytosol] + 2 Na+ [cytosol]
   Genes: SLC28A3
   Evidence: PMID 12856181 Closed in the default model.

3574. MAR05013
   spermine [cytosol] <-> spermine [extracellular]
   Genes: SLC22A1
   Evidence: PMID 1526979

3575. Spermine Transport via Proton Antiport
   H+ [cytosol] + spermine [extracellular] -> H+ [extracellular] + spermine [cytosol]
   Evidence: PMID 21749716 Closed in the default model.

3576. MAR05021
   ascorbate [extracellular] + Na+ [extracellular] -> ascorbate [cytosol] + Na+ [cytosol]
   Genes: SLC23A2 or SLC23A1
   Evidence: PMID 14977409

3577. MAR08618
   ascorbate [cytosol] -> ascorbate [extracellular] Closed in the default model.

3578. MAR06275
   ascorbate [extracellular] + 2 Na+ [extracellular] -> ascorbate [cytosol] + 2 Na+ [cytosol]
   Genes: SLC23A2 or SLC23A1
   Evidence: PMID 12845532 Closed in the default model.

3579. Transport of L-Ascorbate by Svct1 Or Svct2 Transporter
   ascorbate [extracellular] + ATP [cytosol] + H2O [cytosol] + 2 Na+ [extracellular] -> ADP [cytosol] + ascorbate [cytosol] + H+ [cytosol] + 2 Na+ [cytosol] + Pi [cytosol]
   Genes: SLC23A2 or SLC23A1
   Evidence: PMID 18094143, 11396616, 17222174 Closed in the default model.

3580. MAR05035
   uridine [cytosol] -> uridine [extracellular]
   Genes: SLC29A1 or SLC29A2
   Evidence: PMID 12838422, 12006583, 14747464, 16595656, 17187757, 17279066, 7479738 Closed in the default model.

Subsystem: Transport reactions